Pyrimidine metabolism in [Ruminococcus] lactaris
Subsystem of 46228.0 (lanl/friendlyNets), a genome-scale metabolic model of [Ruminococcus] lactaris. It holds 41 reactions and 29 genes.
The model file names no subsystems; reactions are grouped by the subsystem or pathway that their identifiers have in BiGG, VMH, KEGG or MetaCyc, so a group may be only a fragment of its pathway.

- ATP + CMP + H+ <-> ADP + CDP in the cytosol. ATP:CMP phosphotransferase (EC 2.7.4.14, 2.7.4.25), encoded by WP_005612575.1 or WP_270187328.1 or WP_005610048.1 or WP_023921889.1 or WP_270187825.1 or WP_117687748.1.
- ATP + CDP -> ADP + CTP in the cytosol. ATP:CDP phosphotransferase (EC 2.7.4.6), no gene assigned.
- trdrd + CTP -> trdox + H2O + dCTP in the cytosol. 2'-Deoxyuridine 5'-triphosphate:oxydized-thioredoxin 2'-oxidoreductase (EC 1.17.4.2), encoded by WP_023922193.1.
- dCTP + Cytidine <-> CMP + H+ + dCDP in the cytosol. dCTP:cytidine 5'-phosphotransferase (EC 2.7.1.48), encoded by WP_270188095.1.
- dCMP + ATP + H+ <-> dCDP + ADP in the cytosol. ATP:dCMP phosphotransferase (EC 2.7.4.14, 2.7.4.25), encoded by WP_005612575.1 or WP_270187328.1 or WP_005610048.1 or WP_023921889.1 or WP_270187825.1 or WP_117687748.1.
- Uridine + dCTP <-> H+ + UMP + dCDP in the cytosol. dCTP:uridine 5'-phosphotransferase (EC 2.7.1.48), encoded by WP_270188095.1.
- dATP + Uridine <-> dADP + H+ + UMP in the cytosol. dATP:uridine 5'-phosphotransferase (EC 2.7.1.48), encoded by WP_270188095.1.
- dGTP + Uridine <-> H+ + UMP + dGDP in the cytosol. dGTP:uridine 5'-phosphotransferase (EC 2.7.1.48), encoded by WP_270188095.1.
- ATP + H+ + UMP <-> ADP + UDP in the cytosol. ATP:UMP phosphotransferase (EC 2.7.4.14, 2.7.4.22, 2.7.4.4), encoded by WP_117688497.1.
- Uridine + dUTP <-> H+ + UMP + dUDP in the cytosol. dUTP:uridine 5'-phosphotransferase (EC 2.7.1.48), encoded by WP_270188095.1.
- dUTP + Cytidine <-> dUDP + CMP + H+ in the cytosol. dUTP:cytidine 5'-phosphotransferase (EC 2.7.1.48), encoded by WP_270188095.1.
- dGTP + Cytidine <-> CMP + H+ + dGDP in the cytosol. dGTP:cytidine 5'-phosphotransferase (EC 2.7.1.48), encoded by WP_270188095.1.
- dATP + Cytidine <-> CMP + H+ + dADP in the cytosol. dATP:cytidine 5'-phosphotransferase (EC 2.7.1.48), encoded by WP_270188095.1.
- NADPH + H+ + trdox <-> NADP + trdrd in the cytosol. NADPH:oxidized-thioredoxin oxidoreductase (EC 1.6.4.5, 1.8.1.9), encoded by WP_044904937.1 or WP_044905188.1.
- UTP + trdrd -> H2O + dUTP + trdox in the cytosol. 2'-Deoxyuridine 5'-triphosphate:oxydized-thioredoxin 2'-oxidoreductase (EC 1.17.4.2), encoded by WP_023922193.1.
- H2O + dUTP -> PPi + 2 H+ + dUMP in the cytosol. dUTP nucleotidohydrolase (EC 3.6.1.19, 3.6.1.23), encoded by WP_005609795.1.
- 5-10-Methylenetetrahydrofolate + dUMP -> dTMP + Dihydrofolate in the cytosol. 5,10-Methylenetetrahydrofolate:dUMP C-methyltransferase (EC 2.1.1.45), encoded by WP_023921150.1.
- ATP + H+ + dTMP -> ADP + dTDP in the cytosol. ATP:dTMP phosphotransferase (EC 2.7.4.12, 2.7.4.13, 2.7.4.9), no gene assigned.
- ATP + dTDP -> ADP + TTP in the cytosol. ATP:dTDP phosphotransferase (EC 2.7.4.6), no gene assigned.
- Uridine + TTP -> H+ + UMP + dTDP in the cytosol. dTTP:uridine 5'-phosphotransferase (EC 2.7.1.48), encoded by WP_270188095.1.
- TTP + Cytidine -> CMP + H+ + dTDP in the cytosol. dTTP:cytidine 5'-phosphotransferase (EC 2.7.1.48), encoded by WP_270188095.1.
- H2O + H+ + dCMP -> dUMP + NH3 in the cytosol. dCMP aminohydrolase (EC 3.5.4.12), encoded by WP_044904867.1.
- S-Dihydroorotate + H2O <-> N-Carbamoyl-L-aspartate + H+ in the cytosol. (S)-Dihydroorotate amidohydrolase (EC 3.5.2.3), encoded by WP_270187492.1.
- Thymidine + Phosphate <-> Thymine + deoxyribose-1-phosphate in the cytosol. thymidine:phosphate deoxy-alpha-D-ribosyltransferase (EC 2.4.2.2, 2.4.2.4), encoded by WP_270187772.1.
- Phosphate + Deoxyuridine <-> Uracil + deoxyribose-1-phosphate in the cytosol. deoxyuridine:orthophosphate 2-deoxy-D-ribosyltransferase (EC 2.4.2.1, 2.4.2.23, 2.4.2.3), encoded by WP_044940872.1 or WP_270187772.1.
- Uracil + PRPP -> PPi + H+ + UMP in the cytosol. UMP:diphosphate phospho-alpha-D-ribosyltransferase (EC 2.4.2.9), encoded by WP_005608280.1.
- Phosphate + Uridine <-> Uracil + Ribose 1-phosphate in the cytosol. Uridine:phosphate alpha-D-ribosyltransferase (EC 2.4.2.2, 2.4.2.3), encoded by WP_270187772.1.
- Phosphate + Cytidine <-> Cytosine + Ribose 1-phosphate in the cytosol. Cytidine:orthophosphate alpha-D-ribosyltransferase (EC 2.4.2.2), encoded by WP_270187772.1.
- UppppU + H2O -> UTP + H+ + UMP in the cytosol. P1,P4-bis(5'-uridyl)-tetraphosphate uridylohydrolase (EC 3.6.1.17), encoded by WP_005608500.1.
- UTP + Uridine -> UDP + H+ + UMP in the cytosol. UTP:uridine 5'-phosphotransferase (EC 2.7.1.48), encoded by WP_270188095.1.
- H2O + ATP + L-Glutamine + UTP -> ADP + Phosphate + L-Glutamate + CTP + 2 H+ in the cytosol. UTP:L-glutamine amido-ligase (ADP-forming) (EC 6.3.4.2), encoded by WP_270187603.1.
- ATP + NH3 + UTP -> ADP + Phosphate + CTP + 2 H+ in the cytosol. UTP:ammonia ligase(ADP-forming) (EC 6.3.4.2), encoded by WP_270187603.1.
- H2O + 2 ATP + L-Glutamine + H2CO3 -> 2 ADP + Phosphate + L-Glutamate + 2 H+ + Carbamoylphosphate in the cytosol. hydrogen-carbonate:L-glutamine amido-ligase (ADP-forming, carbamate-phosphorylating) (EC 6.3.5.5), encoded by WP_005611971.1 and WP_044905598.1.
- L-Aspartate + Carbamoylphosphate -> Phosphate + H+ + N-Carbamoyl-L-aspartate in the cytosol. Carbamoyl-phosphate:L-aspartate carbamoyltransferase (EC 2.1.3.2), encoded by WP_023923067.1 or WP_270187368.1.
- NAD + S-Dihydroorotate <-> NADH + H+ + Orotate in the cytosol. (S)-dihydroorotate:NAD+ oxidoreductase (EC 1.3.1.14, 1.3.3.2), encoded by WP_117688511.1 or WP_117688510.1.
- Orotate + PRPP -> PPi + H+ + Orotidylic acid in the cytosol. Orotidine-5'-phosphate:diphosphate phospho-alpha-D-ribosyl-transferase (EC 2.4.2.10), encoded by WP_005609912.1.
- Orotidylic acid + H+ -> UMP + CO2 in the cytosol. orotidine-5'-phosphate carboxy-lyase (UMP-forming) (EC 4.1.1.23), encoded by WP_117688512.1.
- Deoxycytidine + H2O + H+ -> Deoxyuridine + NH3 in the cytosol. Deoxycytidine aminohydrolase (EC 3.5.4.14, 3.5.4.5), encoded by WP_117687982.1.
- ATP + Deoxyuridine -> ADP + H+ + dUMP in the cytosol. ATP:deoxyuridine 5'-phosphotransferase (EC 2.7.1.21), no gene assigned.
- H2O + H+ + Cytidine -> NH3 + Uridine in the cytosol. Cytidine aminohydrolase (EC 3.5.4.5), encoded by WP_117687982.1.
- ATP + UDP -> ADP + UTP in the cytosol. ATP:UDP phosphotransferase (EC 2.7.4.6), no gene assigned.